N-glycan metabolism in Homo sapiens
Subsystem of NCI_H226 (SysBioChalmers/EnzymeConstrained_humanModels), a genome-scale metabolic model of Homo sapiens. It holds 100 reactions and 64 genes.

reaction | equation | compartment | EC | gene rule | PMID
HMR_1532: (2E, 6E)-Farnesyl Diphosphate Synthase | PPi + trans,trans,cis-geranyl-geranyl-pp <-> dimethylallyl-PP + farnesyl-PP | cytosol | 2.5.1.10 | GGPS1 or FDPS | 9741684, 9054372
HMR_7254 | isopentenyl-pPP + 17.6 trans,trans,cis-geranyl-geranyl-pp -> 0.1 dehydrodolichol-diphosphate + 17.6 PPi | cytosol | 2.5.1.87 | DHDDS | -
HMR_7255: HMR 7255 | dehydrodolichol-diphosphate -> dolichyl-diphosphate | cytosol | - | - | -
HMR_7256: Dolichyl-Diphosphate Phosphohydrolase | dolichyl-diphosphate + H2O -> dolichyl-phosphate + Pi | cytosol | 3.6.1.43 | DOLPP1 | -
HMR_7264 | dolichyl-phosphate + UDP-N-acetylglucosamine -> N-acetyl-D-glucosaminyldiphosphodolichol + UMP | cytosol | 2.7.8.15 | DPAGT1 | -
HMR_7265 | N-acetyl-D-glucosaminyldiphosphodolichol + UDP-N-acetylglucosamine -> N,N-chitobiosyldiphosphodolichol + UDP | cytosol | 2.4.1.141 | ALG13 or ALG14 | -
HMR_7266 | GDP-mannose + N,N-chitobiosyldiphosphodolichol -> beta-D-mannosyldiacetylchitobiosyldiphosphodolichol + GDP | cytosol | 2.4.1.142 | ALG1 | -
HMR_7267 | beta-D-mannosyldiacetylchitobiosyldiphosphodolichol + GDP-mannose -> alpha-D-mannosyl-beta-D-mannosyl-diacetylchitobiosyldiphosphodolichol + GDP | cytosol | 2.4.1.132 | ALG2 | -
HMR_7268 | alpha-D-mannosyl-beta-D-mannosyl-diacetylchitobiosyldiphosphodolichol + GDP-mannose -> G00005 + GDP | cytosol | 2.4.1.257 | ALG2 | -
HMR_7269 | G00005 + GDP-mannose -> G10526 + GDP | cytosol | 2.4.1.131 | ALG11 | -
HMR_7270 | G10526 + GDP-mannose -> G00006 + GDP | cytosol | 2.4.1.131 | ALG11 | -
G13MT_L: Glycolipid 1, 3-Alpha-D-Mannosyltransferase (Liver) | 0.1 beta-D-mannosyldiacetylchitobiosyldiphosphodolichol + GDP-mannose -> 0.1 alpha-D-mannosyl-beta-D-mannosyl-diacetylchitobiosyldiphosphodolichol + GDP + H+ | cytosol | 2.4.1.132 | ALG2 | -
BDMT_L: GDPmannose:Chitobiosyldiphosphodolichol Beta-D-Mannosyltransferase (Liver) | GDP-mannose + 0.1 N,N-chitobiosyldiphosphodolichol -> 0.1 beta-D-mannosyldiacetylchitobiosyldiphosphodolichol + GDP + H+ | cytosol | 2.4.1.142 | ALG1 | -
HMR_7271 | dolichyl-phosphate + GDP-mannose -> dolichyl-phosphate-D-mannose + GDP | cytosol | 2.4.1.83 | DPM1 and DPM2 and DPM3 | -
UDPDOLPT_L: UDPglucose:Dolichyl-Phosphate Beta-D-Glucosyltransferase (Liver) | dolichyl-phosphate + UDP-glucose -> UDP + dolichyl-D-glucosyl-phosphate | cytosol | 2.4.1.117 | ALG5 | 8280060
HMR_7263 | CTP + dolichol -> CDP + dolichyl-phosphate | cytosol | 2.7.1.108 | DOLK | -
HMR_7274 | dolichyl-phosphate-D-mannose + G00006 -> dolichyl-phosphate + G10595 | endoplasmic reticulum | 2.4.1.258 | ALG3 | -
HMR_7261 | dolichyl-phosphate + H2O -> dolichol + Pi | endoplasmic reticulum | 2.4.1.256 | ALG10 | -
HMR_7278: UDPglucose:Dolichyl-Phosphate Beta-D-Glucosyltransferase | dolichyl-phosphate + UDP-glucose -> dolichyl-D-glucosyl-phosphate + UDP | endoplasmic reticulum | 2.4.1.117 | ALG5 | -
HMR_7279 | dolichyl-D-glucosyl-phosphate + G00007 -> dolichyl-phosphate + G10598 | endoplasmic reticulum | 2.4.1.267 | ALG6 | -
HMR_7280 | dolichyl-D-glucosyl-phosphate + G10598 -> dolichyl-phosphate + G10599 + 10 H+ | endoplasmic reticulum | 2.4.1.265 | ALG8 | -
HMR_7281 | dolichyl-D-glucosyl-phosphate + G10599 -> (Glc)3 (GlcNAc)2 (Man)9 (PP-Dol)1 + dolichyl-phosphate + 10 H+ | endoplasmic reticulum | 2.4.1.256 | ALG10 or ALG10B | -
HMR_7285 | (Glc)3 (GlcNAc)2 (Man)9 (PP-Dol)1 + [protein]-L-asparagine -> (alpha-D-Glucosyl)3-(alpha-D-mannosyl)8-beta-D-mannosyl-diacetylchitobiosyl-L-asparagine (protein) + dolichyl-diphosphate | endoplasmic reticulum | 2.4.99.18 | (RPN2 and DAD1 and STT3A and RPN1 and DDOST) or (TUSC3 and RPN2 and DAD1 and STT3B and RPN1 and DDOST) | -
HMR_7286 | (alpha-D-Glucosyl)3-(alpha-D-mannosyl)8-beta-D-mannosyl-diacetylchitobiosyl-L-asparagine (protein) + H2O -> (alpha-D-Glucosyl)2-(alpha-D-mannosyl)8-beta-D-mannosyl-diacetylchitobiosyl-L-asparagine (protein) + glucose | endoplasmic reticulum | 3.2.1.106 | MOGS | -
HMR_7287 | (alpha-D-Glucosyl)2-(alpha-D-mannosyl)8-beta-D-mannosyl-diacetylchitobiosyl-L-asparagine (protein) + H2O -> (alpha-D-Glucosyl)-(alpha-D-mannosyl)8-beta-D-mannosyl-diacetylchitobiosyl-L-asparagine (protein) + glucose | endoplasmic reticulum | 3.2.1.84 | GANAB | -
HMR_7288 | (alpha-D-Glucosyl)-(alpha-D-mannosyl)8-beta-D-mannosyl-diacetylchitobiosyl-L-asparagine (protein) + H2O -> glucosyl-(alpha-D-mannosyl)7-beta-D-mannosyl-diacetylchitobiosyl-L-asparagine, isoform C (protein) + mannose | endoplasmic reticulum | - | - | -
HMR_7291 | glucosyl-(alpha-D-mannosyl)7-beta-D-mannosyl-diacetylchitobiosyl-L-asparagine, isoform C (protein) + H2O -> glucosyl-(alpha-D-mannosyl)6-beta-D-mannosyl-diacetylchitobiosyl-L-asparagine (protein) + mannose | endoplasmic reticulum | 3.2.1.113 | MAN1A1 or MAN1B1 or MAN1A2 | -
HMR_7289 | (alpha-D-Glucosyl)-(alpha-D-mannosyl)8-beta-D-mannosyl-diacetylchitobiosyl-L-asparagine (protein) + H2O -> glucosyl-(alpha-D-mannosyl)7-beta-D-mannosyl-diacetylchitobiosyl-L-asparagine, isoform B (protein) + mannose | endoplasmic reticulum | 3.2.1.113 | MAN1A1 or MAN1B1 or MAN1A2 | -
HMR_7290 | (alpha-D-Glucosyl)-(alpha-D-mannosyl)8-beta-D-mannosyl-diacetylchitobiosyl-L-asparagine (protein) + H2O -> (alpha-D-mannosyl)8-beta-D-mannosyl-diacetylchitobiosyl-L-asparagine (protein) + glucose | endoplasmic reticulum | - | - | -
HMR_7293 | (alpha-D-mannosyl)8-beta-D-mannosyl-diacetylchitobiosyl-L-asparagine (protein) + H2O -> (alpha-D-mannosyl)7-beta-D-mannosyl-diacetylchitobiosyl-L-asparagine, isoform B (protein) + mannose | endoplasmic reticulum | 3.2.1.113 | MAN1A1 or MAN1B1 or MAN1A2 | -
HMR_8691 | dolichyl-diphosphate + H2O -> dolichyl-phosphate + Pi | endoplasmic reticulum | - | DOLPP1 | -
DOLPGT2_Ler: Dolichyl-Phosphate-Glucose-Glycolipid Alpha-Glucosyltransferase (Liver) | 0.1 dolichyl-D-glucosyl-phosphate + 0.1 G10599 -> 0.1 (Glc)3 (GlcNAc)2 (Man)9 (PP-Dol)1 + 0.1 dolichyl-phosphate + H+ | endoplasmic reticulum | - | ALG8 | -
DOLPGT1_Ler: Dolichyl-Phosphate-Glucose-Glycolipid Alpha-Glucosyltransferase (Liver) | 0.1 dolichyl-D-glucosyl-phosphate + 0.1 G10598 -> 0.1 dolichyl-phosphate + 0.1 G10599 + H+ | endoplasmic reticulum | 2.7.1.108 | ALG6 | -
HMR_7275 | dolichyl-phosphate-D-mannose + G10595 -> dolichyl-phosphate + G10596 | endoplasmic reticulum | 2.4.1.259 | ALG9 | -
HMR_7276 | dolichyl-phosphate-D-mannose + G10596 -> dolichyl-phosphate + G10597 | endoplasmic reticulum | 2.4.1.260 | ALG12 | -
HMR_7277 | dolichyl-phosphate-D-mannose + G10597 -> dolichyl-phosphate + G00007 | endoplasmic reticulum | 2.4.1.261 | ALG9 | -
HMR_7308 | (alpha-D-mannosyl)8-beta-D-mannosyl-diacetylchitobiosyl-L-asparagine (protein) + H2O -> (alpha-D-mannosyl)7-beta-D-mannosyl-diacetylchitobiosyl-L-asparagine, isoform A (protein) + mannose | Golgi apparatus | 3.2.1.113 | MAN1A1 or MAN1B1 or MAN1A2 | -
HMR_7310 | (alpha-D-mannosyl)7-beta-D-mannosyl-diacetylchitobiosyl-L-asparagine, isoform A (protein) + H2O -> (alpha-D-mannosyl)6-beta-D-mannosyl-diacetylchitobiosyl-L-asparagine (protein) (A) + mannose | Golgi apparatus | 3.2.1.113 | MAN1A1 or MAN1B1 or MAN1A2 | -
HMR_7315 | (alpha-D-mannosyl)6-beta-D-mannosyl-diacetylchitobiosyl-L-asparagine (protein) (A) + H2O -> (alpha-D-mannosyl)5-beta-D-mannosyl-diacetylchitobiosyl-L-asparagine (protein) (C) + mannose | Golgi apparatus | 3.2.1.113 | MAN1A1 or MAN1B1 or MAN1A2 | -
HMR_7320 | (alpha-D-mannosyl)5-beta-D-mannosyl-diacetylchitobiosyl-L-asparagine (protein) (C) + H2O -> (alpha-D-mannosyl)4-beta-D-mannosyl-diacetylchitobiosyl-L-asparagine (protein) + mannose | Golgi apparatus | 3.2.1.113 | MAN1A1 or MAN1B1 or MAN1A2 | -
HMR_7323 | (alpha-D-mannosyl)4-beta-D-mannosyl-diacetylchitobiosyl-L-asparagine (protein) + UDP-N-acetylglucosamine -> H+ + nm4masn + UDP | Golgi apparatus | 2.4.1.101 | MGAT1 | -
HMR_7324 | 2 H2O + nm4masn -> 2 mannose + nm2masn | Golgi apparatus | 3.2.1.114 | MAN2A1 or MAN2A2 | -
HMR_7325 | nm2masn + UDP-N-acetylglucosamine -> H+ + n2m2masn + UDP | Golgi apparatus | 2.4.1.143 | MGAT2 | -
HMR_7327 | n2m2masn + UDP-N-acetylglucosamine -> G00020 + UDP | Golgi apparatus | 2.4.1.145 | MGAT4A or MGAT4B | -
HMR_7328: HMR 7328 | G00020 + UDP-N-acetylglucosamine -> G00021 + UDP | Golgi apparatus | 2.4.1.155 | MGAT5 | -
HMR_7332 | GDP-L-fucose + n2m2masn -> fn2m2masn + GDP + H+ | Golgi apparatus | 2.4.1.68 | FUT8 | -
HMR_7333 | fn2m2masn + 2 UDP-galactose -> 2 H+ + l2fn2m2masn + 2 UDP | Golgi apparatus | 2.4.1.38 | B4GALT1 or B4GALT2 or B4GALT5 or B4GALT3 | -
HMR_7334 | 2 CMP-N-acetylneuraminate + l2fn2m2masn -> 2 CMP + 2 H+ + PA6 | Golgi apparatus | 2.4.99.1 | ST6GAL1 or ST6GAL2 | -
HMR_8693 | n2m2masn + UDP-N-acetylglucosamine -> H+ + n3m2masn + UDP | Golgi apparatus | 2.4.1.145 | MGAT4A or MGAT4B | -
HMR_8694 | n3m2masn + UDP-N-acetylglucosamine -> H+ + n4m2masn + UDP | Golgi apparatus | 2.4.1.155 | MGAT5 | -
HMR_7313 | (alpha-D-mannosyl)7-beta-D-mannosyl-diacetylchitobiosyl-L-asparagine, isoform A (protein) + H2O -> (alpha-D-mannosyl)6-beta-D-mannosyl-diacetylchitobiosyl-L-asparagine (protein) (C) + mannose | Golgi apparatus | 3.2.1.113 | MAN1A1 or MAN1B1 or MAN1A2 | -
HMR_7319 | (alpha-D-mannosyl)6-beta-D-mannosyl-diacetylchitobiosyl-L-asparagine (protein) (C) + H2O -> (alpha-D-mannosyl)5-beta-D-mannosyl-diacetylchitobiosyl-L-asparagine (protein) (C) + mannose | Golgi apparatus | 3.2.1.113 | MAN1A1 or MAN1B1 or MAN1A2 | -
HMR_7309 | (alpha-D-mannosyl)8-beta-D-mannosyl-diacetylchitobiosyl-L-asparagine (protein) + H2O -> (alpha-D-mannosyl)7-beta-D-mannosyl-diacetylchitobiosyl-L-asparagine, isoform C (protein) + mannose | Golgi apparatus | 3.2.1.113 | MAN1A1 or MAN1B1 or MAN1A2 | -
HMR_7314 | (alpha-D-mannosyl)7-beta-D-mannosyl-diacetylchitobiosyl-L-asparagine, isoform C (protein) + H2O -> (alpha-D-mannosyl)6-beta-D-mannosyl-diacetylchitobiosyl-L-asparagine (protein) (C) + mannose | Golgi apparatus | 3.2.1.113 | MAN1A1 or MAN1B1 or MAN1A2 | -
HMR_7311 | (alpha-D-mannosyl)7-beta-D-mannosyl-diacetylchitobiosyl-L-asparagine, isoform B (protein) + H2O -> (alpha-D-mannosyl)6-beta-D-mannosyl-diacetylchitobiosyl-L-asparagine (protein) (B1) + mannose | Golgi apparatus | 3.2.1.113 | MAN1A1 or MAN1B1 or MAN1A2 | -
HMR_7316 | (alpha-D-mannosyl)6-beta-D-mannosyl-diacetylchitobiosyl-L-asparagine (protein) (B1) + H2O -> (alpha-D-mannosyl)5-beta-D-mannosyl-diacetylchitobiosyl-L-asparagine (protein) (B1) + mannose | Golgi apparatus | 3.2.1.113 | MAN1A1 or MAN1B1 or MAN1A2 | -
HMR_7321 | (alpha-D-mannosyl)5-beta-D-mannosyl-diacetylchitobiosyl-L-asparagine (protein) (B1) + H2O -> (alpha-D-mannosyl)4-beta-D-mannosyl-diacetylchitobiosyl-L-asparagine (protein) + mannose | Golgi apparatus | 3.2.1.113 | MAN1A1 or MAN1B1 or MAN1A2 | -
HMR_7312 | (alpha-D-mannosyl)7-beta-D-mannosyl-diacetylchitobiosyl-L-asparagine, isoform B (protein) + H2O -> (alpha-D-mannosyl)6-beta-D-mannosyl-diacetylchitobiosyl-L-asparagine (protein) (B2) + mannose | Golgi apparatus | 3.2.1.113 | MAN1A1 or MAN1B1 or MAN1A2 | -
HMR_7317 | (alpha-D-mannosyl)6-beta-D-mannosyl-diacetylchitobiosyl-L-asparagine (protein) (B2) + H2O -> (alpha-D-mannosyl)5-beta-D-mannosyl-diacetylchitobiosyl-L-asparagine (protein) (B1) + mannose | Golgi apparatus | 3.2.1.113 | MAN1A1 or MAN1B1 or MAN1A2 | -
HMR_7318 | (alpha-D-mannosyl)6-beta-D-mannosyl-diacetylchitobiosyl-L-asparagine (protein) (B2) + H2O -> (alpha-D-mannosyl)5-beta-D-mannosyl-diacetylchitobiosyl-L-asparagine (protein) (B2) + mannose | Golgi apparatus | 3.2.1.113 | MAN1A1 or MAN1B1 or MAN1A2 | -
HMR_7322 | (alpha-D-mannosyl)5-beta-D-mannosyl-diacetylchitobiosyl-L-asparagine (protein) (B2) + H2O -> (alpha-D-mannosyl)4-beta-D-mannosyl-diacetylchitobiosyl-L-asparagine (protein) + mannose | Golgi apparatus | 3.2.1.113 | MAN1A1 or MAN1B1 or MAN1A2 | -
HMR_7580 | H2O + PA6 -> 6-deoxy-L-galactose + de-Fuc form of PA6 | extracellular | 3.2.1.51 | FUCA2 or FUCA1 | -
HMR_7582 | H2O + PA6 -> 6-deoxy-L-galactose + de-Fuc form of PA6 | lysosome | 3.2.1.51 | FUCA2 or FUCA1 | -
HMR_7574 | de-Fuc form of PA6 + H2O -> [protein]-L-asparagine + de-Fuc form of PA6 (wo peptide linkage) | lysosome | 3.5.1.26 | AGA | -
HMR_7575 | de-Fuc form of PA6 (wo peptide linkage) + H2O -> de-Fuc, GlcNAc removed PA6 (wo peptide linkage) + N-acetylglucosamine | lysosome | 3.2.1.96 | ENGASE | -
HMR_7576 | de-Fuc, GlcNAc removed PA6 (wo peptide linkage) + 2 H2O -> l2n2m2mn + 2 N-acetylneuraminate | lysosome | 3.4.16.5, 3.2.1.18, 3.2.1.23 | CTSA or NEU3 or GLB1 or NEU1 | -
HMR_7577 | 2 H2O + l2n2m2mn -> 2 galactose + n2m2mn | lysosome | 3.1.6.4, 3.2.1.18, 3.2.1.23, 3.4.16.5 | CTSA and GALNS and GLB1 and NEU1 | -
HMR_7578 | 2 H2O + n2m2mn -> (alpha-D-mannosyl)2-beta-D-mannosyl-N-acetylglucosamine + 2 N-acetylglucosamine | lysosome | 3.2.1.52 | HEXB or HEXD or HEXA | -
HMR_7428 | (alpha-D-mannosyl)2-beta-D-mannosyl-N-acetylglucosamine + 2 H2O -> beta-1,4-mannose-N-acetylglucosamine + 2 mannose | lysosome | 3.2.1.24 | MAN2B2 or MAN2B1 or MAN2C1 | -
HMR_7429 | beta-1,4-mannose-N-acetylglucosamine + H2O -> mannose + N-acetylglucosamine | lysosome | 3.2.1.25 | MANBA | -
HMR_7585 | H2O + n2m2nmasn -> [protein]-L-asparagine + n2m2nm | lysosome | 3.5.1.26 | AGA | -
HMR_7586 | H2O + n2m2nm -> n2m2nmn + N-acetylglucosamine | lysosome | - | ENGASE | -
HMR_7587 | 3 H2O + n2m2nmn -> (alpha-D-mannosyl)2-beta-D-mannosyl-N-acetylglucosamine + 3 N-acetylglucosamine | lysosome | 3.2.1.52 | HEXB or HEXD or HEXA | -
DOLPH_Ler: Dolichol-Phosphate Phosphohydrolase, Human (Liver) | 0.1 dolichyl-phosphate-D-mannose + 0.1 G00006 -> 0.1 dolichyl-phosphate + H+ + 0.1 (Alpha-D-Mannosyl)5-Beta-D-Mannosyl-Diacetylchitobiosyldiphosphodolichol, Human Liver Homolog | endoplasmic reticulum | 3.1.3.51 | - | 11425794
DOLPMT_L: Dolichyl-Phosphate D-Mannosyltransferase (Liver) | 0.1 dolichyl-phosphate-D-mannose + 0.1 (Alpha-D-Mannosyl)5-Beta-D-Mannosyl-Diacetylchitobiosyldiphosphodolichol, Human Liver Homolog -> 0.1 dolichyl-phosphate + H+ + 0.1 (Alpha-D-Mannosyl)6-Beta-D-Mannosyl-Diacetylchitobiosyldiphosphodolichol, Human Liver Homolog | endoplasmic reticulum | 2.4.1.83 | DPM1 and DPM2 and DPM3 | 11420690
DOLPMT1_Ler: Dolichyl-Phosphate-Mannose-Glycolipid Alpha-Mannosyltransferase (Liver) | 0.1 dolichyl-phosphate-D-mannose + 0.1 (Alpha-D-Mannosyl)6-Beta-D-Mannosyl-Diacetylchitobiosyldiphosphodolichol, Human Liver Homolog -> 0.1 dolichyl-phosphate + H+ + 0.1 (Alpha-D-Mannosyl)7-Beta-D-Mannosyl-Diacetylchitobiosyldiphosphodolichol, Human Liver Homolog | endoplasmic reticulum | 2.4.1.130 | ALG3 | -
BDMT_U: GDPmannose:Chitobiosyldiphosphodolichol Beta-D-Mannosyltransferase (Uterus) | GDP-mannose + 0.1 N,N-Diacetylchitobiosyldiphosphodolichol, Human Uterine Homolog -> GDP + H+ + 0.1 Beta-D-Mannosyldiacetylchitobiosyldiphosphodolichol, Human Uterine Homolog | cytosol | 2.4.1.142 | ALG1 | -
G13MT_U: Glycolipid 1, 3-Alpha-D-Mannosyltransferase (Uterus) | GDP-mannose + 0.1 Beta-D-Mannosyldiacetylchitobiosyldiphosphodolichol, Human Uterine Homolog -> GDP + H+ + 0.1 Alpha-D-Mannosyl-Beta-D-Mannosyl-Diacylchitobiosyldiphosphodolichol, Human Uterine Homolog | cytosol | 2.4.1.132 | ALG2 | -
G16MT_U: Glycolipid 1, 6-Alpha-D-Mannosyltransferase (Uterus) | GDP-mannose + 0.1 Alpha-D-Mannosyl-Beta-D-Mannosyl-Diacylchitobiosyldiphosphodolichol, Human Uterine Homolog -> GDP + H+ + 0.1 (Alpha-D-Mannosyl)2-Beta-D-Mannosyl-Diacetylchitobiosyldiphosphodolichol, Human Uterine Homolog | cytosol | 2.4.1.38 | - | -
G12MT1_U: Glycolipid 1, 2-Alpha-D-Mannosyltransferase (Uterus) | GDP-mannose + 0.1 (Alpha-D-Mannosyl)2-Beta-D-Mannosyl-Diacetylchitobiosyldiphosphodolichol, Human Uterine Homolog -> GDP + H+ + 0.1 (Alpha-D-Mannosyl)3-Beta-D-Mannosyl-Diacetylchitodiphosphodolichol, Human Uterine Homolog | cytosol | 2.4.1.131 | - | -
G12MT2_U: Glycolipid 1, 2-Alpha-D-Mannosyltransferase (Uterus) | GDP-mannose + 0.1 (Alpha-D-Mannosyl)3-Beta-D-Mannosyl-Diacetylchitodiphosphodolichol, Human Uterine Homolog -> GDP + H+ + 0.1 (Alpha-D-Mannosyl)4-Beta-D-Mannosyl-Diacetylchitobiosyldiphosphodolichol, Human Uterine Homolog | cytosol | 2.4.1.131 | - | -
M4MPDOL_Uter: Transport of (Alpha-D-Mannosyl)4-Beta-D-Mannosyl-Diacetylchitobiosyldiphosphodolichol Flippase | (Alpha-D-Mannosyl)4-Beta-D-Mannosyl-Diacetylchitobiosyldiphosphodolichol, Human Uterine Homolog [cytosol] -> (Alpha-D-Mannosyl)4-Beta-D-Mannosyl-Diacetylchitobiosyldiphosphodolichol, Human Uterine Homolog [endoplasmic reticulum] | several | - | - | -
DOLPH_Uer: Dolichol-Phosphate Phosphohydrolase, Human (Uterus) | 0.1 Dolichyl Phosphate D-Mannose, Human Uterine Homolog + 0.1 (Alpha-D-Mannosyl)4-Beta-D-Mannosyl-Diacetylchitobiosyldiphosphodolichol, Human Uterine Homolog -> H+ + 0.1 Dolichyl Phosphate + 0.1 (Alpha-D-Mannosyl)5-Beta-D-Mannosyl-Diacetylchitobiosyldiphosphodolichol, Human Uterine Homolog | endoplasmic reticulum | 3.1.3.51 | - | 11425794
DOLPGT3_Uer: Dolichyl-Phosphate-Glucose-Glycolipid Alpha-Glucosyltransferase (Uterus) | H2O + 0.1 Dolichyl Phosphate -> Pi + 0.1 Dolichol, Human Uterine Homolog | endoplasmic reticulum | - | ALG10 | -
DOLICHOL_Uter: Dolichol Diffusion, Human (Uterus) | 0.1 Dolichol, Human Uterine Homolog [endoplasmic reticulum] <-> 0.1 Dolichol, Human Uterine Homolog [cytosol] | several | 3.6.1.43 | - | -
DOLK_U: Dolichol Kinase, Human (Uterus) | CTP + 0.1 Dolichol, Human Uterine Homolog -> CDP + H+ + 0.1 Dolichyl Phosphate | cytosol | 2.7.1.108 | - | -
DOLPMT3_Uer: Dolichyl-Phosphate-Mannose-Glycolipid Alpha-Mannosyltransferase (Uterus) | GDP-mannose + 0.1 Dolichyl Phosphate -> GDP + 0.1 Dolichyl Phosphate D-Mannose, Human Uterine Homolog | cytosol | 2.4.1.130 | ALG12 | -
DOLMANP_Uter: Dolichol-Phosphate Mannose Flippase (Uterus) | 0.1 Dolichyl Phosphate D-Mannose, Human Uterine Homolog [cytosol] -> 0.1 Dolichyl Phosphate D-Mannose, Human Uterine Homolog [endoplasmic reticulum] | several | 3.1.4.48 | - | 12137737
DOLPMT_U: Dolichyl-Phosphate D-Mannosyltransferase (Uterus) | 0.1 Dolichyl Phosphate D-Mannose, Human Uterine Homolog + 0.1 (Alpha-D-Mannosyl)5-Beta-D-Mannosyl-Diacetylchitobiosyldiphosphodolichol, Human Uterine Homolog -> H+ + 0.1 Dolichyl Phosphate + 0.1 (Alpha-D-Mannosyl)6-Beta-D-Mannosyl-Diacetylchitobiosyldiphosphodolichol, Human Uterine Homolog | endoplasmic reticulum | 2.4.1.83 | DPM1 and DPM2 and DPM3 | 11420690
DOLPMT1_Uer: Dolichyl-Phosphate-Mannose-Glycolipid Alpha-Mannosyltransferase (Uterus) | 0.1 Dolichyl Phosphate D-Mannose, Human Uterine Homolog + 0.1 (Alpha-D-Mannosyl)6-Beta-D-Mannosyl-Diacetylchitobiosyldiphosphodolichol, Human Uterine Homolog -> H+ + 0.1 Dolichyl Phosphate + 0.1 (Alpha-D-Mannosyl)7-Beta-D-Mannosyl-Diacetylchitobiosyldiphosphodolichol, Human Uterine Homolog | endoplasmic reticulum | 2.4.1.130 | ALG3 | -
DOLPMT2_Uer: Dolichyl-Phosphate-Mannose-Glycolipid Alpha-Mannosyltransferase (Uterus) | 0.1 Dolichyl Phosphate D-Mannose, Human Uterine Homolog + 0.1 (Alpha-D-Mannosyl)7-Beta-D-Mannosyl-Diacetylchitobiosyldiphosphodolichol, Human Uterine Homolog -> H+ + 0.1 Dolichyl Phosphate + 0.1 (Alpha-D-Mannosyl)8-Beta-D-Mannosyl-Diacetylchitobiosyldiphosphodolichol, Human Uterine Homolog | endoplasmic reticulum | 2.4.1.130 | - | -
DOLP_Uter: Dolichol Phosphate Flippase (Uterus) | 0.1 Dolichyl Beta-D-Glucosyl Phosphate, Human Uterine Homolog + 0.1 (Alpha-D-Mannosyl)8-Beta-D-Mannosyl-Diacetylchitobiosyldiphosphodolichol, Human Uterine Homolog -> H+ + 0.1 Dolichyl Phosphate + 0.1 Alpha-D-Glucosyl-(Alpha-D-Mannosyl)8-Beta-D-Mannosyl-Diacetylchitobiosyldiphosphodolichol, Human Uterine Homolog | endoplasmic reticulum | - | - | 12137737
DOLPGT1_Uer: Dolichyl-Phosphate-Glucose-Glycolipid Alpha-Glucosyltransferase (Uterus) | 0.1 Dolichyl Beta-D-Glucosyl Phosphate, Human Uterine Homolog + 0.1 Alpha-D-Glucosyl-(Alpha-D-Mannosyl)8-Beta-D-Mannosyl-Diacetylchitobiosyldiphosphodolichol, Human Uterine Homolog -> H+ + 0.1 Dolichyl Phosphate + 0.1 (Alpha-D-Glucosyl)2-(Alpha-D-Mannosyl)8-Beta-D-Mannosyl-Diacetylchitobiosyldiphosphodolichol, Human Uterine Homolog | endoplasmic reticulum | 2.7.1.108 | ALG6 | 10359825
DOLPGT2_Uer: Dolichyl-Phosphate-Glucose-Glycolipid Alpha-Glucosyltransferase (Uterus) | 0.1 Dolichyl Beta-D-Glucosyl Phosphate, Human Uterine Homolog + 0.1 (Alpha-D-Glucosyl)2-(Alpha-D-Mannosyl)8-Beta-D-Mannosyl-Diacetylchitobiosyldiphosphodolichol, Human Uterine Homolog -> H+ + 0.1 Dolichyl Phosphate + 0.1 (Alpha-D-Glucosyl)3-(Alpha-D-Mannosyl)8-Beta-D-Mannosyl-Diacetylchitobiosyldiphosphodolichol, Human Uterine Homolog | endoplasmic reticulum | - | ALG8 | -
DOLASNT_Uer: Dolichyl-Diphosphooligosaccharide:Protein-L-Asparagine Oligopolysaccharidotransferase (Uterus) | [protein]-L-asparagine + 0.1 (Alpha-D-Glucosyl)3-(Alpha-D-Mannosyl)8-Beta-D-Mannosyl-Diacetylchitobiosyldiphosphodolichol, Human Uterine Homolog -> (alpha-D-Glucosyl)3-(alpha-D-mannosyl)8-beta-D-mannosyl-diacetylchitobiosyl-L-asparagine (protein) + H+ + 0.1 Dolichol Diphosphate, Human Uterine Homolog | endoplasmic reticulum | 2.4.1.119 | RPN2 and DAD1 and RPN1 and DDOST | 8413235, 9367678
DOLDPP_Uer: Dolichyl-Diphosphate Phosphohydrolase, Human (Uterus) | H2O + 0.1 Dolichol Diphosphate, Human Uterine Homolog -> H+ + Pi + 0.1 Dolichyl Phosphate | endoplasmic reticulum | 3.6.1.43 | DOLPP1 | 12137737
GLCNACPT_U: UDP-GlcNac:Dolichol-Phosphate GlcNac Phosphotransferase (Uterus) | UDP-N-acetylglucosamine + 0.1 Dolichyl Phosphate -> UMP + 0.1 N-Acetyl-D-Glucosaminyldiphosphodolichol, Human Uterine Homolog | cytosol | 2.7.8.15 | DPAGT1 | -
GLCNACT_U: UDP-GlcNac:N-Acetyl-D-Glucosaminyl Diphosphodolichol N-Acetyl-D-Glucosaminyltransferase (Uterus) | UDP-N-acetylglucosamine + 0.1 N-Acetyl-D-Glucosaminyldiphosphodolichol, Human Uterine Homolog -> H+ + UDP + 0.1 N,N-Diacetylchitobiosyldiphosphodolichol, Human Uterine Homolog | cytosol | 2.4.1.141 | - | -
UDPDOLPT_U: UDPglucose:Dolichyl-Phosphate Beta-D-Glucosyltransferase (Uterus) | UDP-glucose + 0.1 Dolichyl Phosphate -> UDP + 0.1 Dolichyl Beta-D-Glucosyl Phosphate, Human Uterine Homolog | cytosol | 2.4.1.117 | ALG5 | 10359825, 8280060
DOLGLCP_Uter: Dolichyl Beta-D-Glucosyl Phosphate Flippase (Uterus) | 0.1 Dolichyl Beta-D-Glucosyl Phosphate, Human Uterine Homolog [cytosol] -> 0.1 Dolichyl Beta-D-Glucosyl Phosphate, Human Uterine Homolog [endoplasmic reticulum] | several | - | - | 12137737